2-Oxocarboxylic acid metabolism - Chlamydia trachomatis L1/440/LN
KEGG pathway ctll01210
Organism: Chlamydia trachomatis L1/440/LN (Prokaryotes > Bacteria > Chlamydiota > Chlamydia)
The steps and any description are KEGG's general ones. This genome's genes are matched to them by orthology.
Class: Pathway map

Reactions:
L-Aspartate => 4-Phospho-L-aspartate. ATP + L-Aspartate <=> ADP + 4-Phospho-L-aspartate (R00480, EC 2.7.2.4). Catalysed by aspartate kinase: L1440_00378.
4-Phospho-L-aspartate => L-Aspartate 4-semialdehyde. L-Aspartate 4-semialdehyde + Orthophosphate + NADP+ <=> 4-Phospho-L-aspartate + NADPH + H+ (R02291, EC 1.2.1.11). Catalysed by aspartate-semialdehyde dehydrogenase: L1440_00379.
Links 2-Oxoglutarate + L-Phenylalanine and L-Glutamate + Phenylpyruvate. L-Phenylalanine + 2-Oxoglutarate <=> Phenylpyruvate + L-Glutamate (R00694, EC 2.6.1.1). Catalysed by aspartate aminotransferase: L1440_00673.
Links 2-Oxoglutarate + L-Tyrosine and L-Glutamate + 3-(4-Hydroxyphenyl)pyruvate. L-Tyrosine + 2-Oxoglutarate <=> 3-(4-Hydroxyphenyl)pyruvate + L-Glutamate (R00734, EC 2.6.1.1). Catalysed by aspartate aminotransferase: L1440_00673.
2-Oxoglutarate => Succinyl-CoA. 2-Oxoglutarate + CoA + NAD+ <=> Succinyl-CoA + CO2 + NADH + H+ (R08549, EC 1.2.1.105). Catalysed by 2-oxoglutarate dehydrogenase E1 component: L1440_00056; dihydrolipoyl dehydrogenase: L1440_00588; 2-oxoglutarate dehydrogenase E2 component (dihydrolipoamide succinyltransferase): L1440_00057, L1440_00417.
2-Oxoadipate => Glutaryl-CoA. 2-Oxoadipate + CoA + NAD+ <=> Glutaryl-CoA + CO2 + NADH + H+ (R01933, EC 1.2.1.-). Catalysed by dihydrolipoyl dehydrogenase: L1440_00588; 2-oxoglutarate dehydrogenase E2 component (dihydrolipoamide succinyltransferase): L1440_00057, L1440_00417.
Pyruvate => Acetyl-CoA. Pyruvate + CoA + NAD+ <=> Acetyl-CoA + CO2 + NADH + H+ (R00209, EC 1.2.1.104). Catalysed by pyruvate dehydrogenase E1 component subunit alpha: L1440_00252; pyruvate dehydrogenase E1 component subunit beta: L1440_00253; dihydrolipoyl dehydrogenase: L1440_00588; pyruvate dehydrogenase E2 component (dihydrolipoyllysine-residue acetyltransferase): L1440_00254.
3-Methyl-2-oxobutanoic acid => 2-Methylpropanoyl-CoA. 3-Methyl-2-oxobutanoic acid + CoA + NAD+ <=> 2-Methylpropanoyl-CoA + CO2 + NADH + H+ (R01210, EC 1.2.1.25). Catalysed by dihydrolipoyl dehydrogenase: L1440_00588; 2-oxoisovalerate dehydrogenase E1 component: L1440_00354.
(S)-3-Methyl-2-oxopentanoic acid => (S)-2-Methylbutanoyl-CoA. (S)-3-Methyl-2-oxopentanoic acid + CoA + NAD+ <=> (S)-2-Methylbutanoyl-CoA + CO2 + NADH + H+ (R03171, EC 1.2.1.25). Catalysed by dihydrolipoyl dehydrogenase: L1440_00588; 2-oxoisovalerate dehydrogenase E1 component: L1440_00354.
Oxaloacetate <=> L-Aspartate. L-Aspartate + 2-Oxoglutarate <=> Oxaloacetate + L-Glutamate (R00355, EC 2.6.1.1). Catalysed by aspartate aminotransferase: L1440_00673.
4-Methyl-2-oxopentanoate => 3-Methylbutanoyl-CoA. 4-Methyl-2-oxopentanoate + CoA + NAD+ <=> 3-Methylbutanoyl-CoA + CO2 + NADH + H+ (R01651, EC 1.2.1.25). Catalysed by dihydrolipoyl dehydrogenase: L1440_00588; 2-oxoisovalerate dehydrogenase E1 component: L1440_00354.

Modules complete in this genome:
Citrate cycle, second carbon oxidation, 2-oxoglutarate => oxaloacetate (M00011)
Pyruvate oxidation, pyruvate => acetyl-CoA (M00307)
